A KEGG organism pathway
Organism: Novacetimonas hansenii (Prokaryotes > Bacteria > Alphaproteobacteria > Novacetimonas) (part 4 of 7)
The steps and any description are KEGG's general ones. This genome's genes are matched to them by orthology.

## Reaction sequence 53
5) Porphobilinogen <=> Hydroxymethylbilane. 4 Porphobilinogen + H2O <=> Hydroxymethylbilane + 4 Ammonia (R00084, EC 2.5.1.61). Catalysed by hydroxymethylbilane synthase: hemC (IFJ82_12265).
6) Hydroxymethylbilane <=> Uroporphyrinogen III. Hydroxymethylbilane <=> Uroporphyrinogen III + H2O (R03165, EC 4.2.1.75). Catalysed by uroporphyrinogen-III synthase: IFJ82_12260.
7) Uroporphyrinogen III <=> Coproporphyrinogen III. Uroporphyrinogen III <=> Coproporphyrinogen III + 4 CO2 (R03197, EC 4.1.1.37). Catalysed by uroporphyrinogen decarboxylase: IFJ82_01020.
8) Coproporphyrinogen III <=> Protoporphyrinogen IX. Coproporphyrinogen III + Oxygen <=> Protoporphyrinogen IX + 2 CO2 + 2 H2O (R03220, EC 1.3.3.3). Catalysed by coproporphyrinogen III oxidase: hemF (IFJ82_12220). Alternatively: Coproporphyrinogen III + 2 S-Adenosyl-L-methionine <=> Protoporphyrinogen IX + 2 CO2 + 2 L-Methionine + 2 5'-Deoxyadenosine (R06895, EC 1.3.98.3). Catalysed by oxygen-independent coproporphyrinogen III oxidase: hemN (IFJ82_00925).
9) Protoporphyrinogen IX <=> Protoporphyrin. Protoporphyrinogen IX + 3 Acceptor <=> Protoporphyrin + 3 Reduced acceptor (R12605, EC 1.3.99.-). Catalysed by protoporphyrinogen IX oxidase: hemJ (IFJ82_01030).
10) Protoporphyrin <=> Heme. Protoporphyrin + Fe2+ <=> Heme + 2 H+ (R00310, EC 4.98.1.1). Catalysed by protoporphyrin/coproporphyrin ferrochelatase: IFJ82_00555.

## Reaction sequence 54 (genes listed for only part of it)
1) GTP <=> 2,5-Diamino-6-(5-phospho-D-ribosylamino)pyrimidin-4(3H)-one. GTP + 4 H2O <=> Formate + 2,5-Diamino-6-(5-phospho-D-ribosylamino)pyrimidin-4(3H)-one + 2 Orthophosphate (R00425, EC 3.5.4.25). Catalysed by 3,4-dihydroxy 2-butanone 4-phosphate synthase / GTP cyclohydrolase II: ribB (IFJ82_01290).
2) 2,5-Diamino-6-(5-phospho-D-ribosylamino)pyrimidin-4(3H)-one <=> 5-Amino-6-(5'-phosphoribosylamino)uracil. 2,5-Diamino-6-(5-phospho-D-ribosylamino)pyrimidin-4(3H)-one + H2O <=> 5-Amino-6-(5'-phosphoribosylamino)uracil + Ammonia (R03459, EC 3.5.4.26). Catalysed by diaminohydroxyphosphoribosylaminopyrimidine deaminase / 5-amino-6-(5-phosphoribosylamino)uracil reductase: ribD (IFJ82_01300).
3) 5-Amino-6-(5'-phosphoribosylamino)uracil <=> 5-Amino-6-(5'-phospho-D-ribitylamino)uracil. 5-Amino-6-(5'-phospho-D-ribitylamino)uracil + NADP+ <=> 5-Amino-6-(5'-phosphoribosylamino)uracil + NADPH + H+ (R03458, EC 1.1.1.193). Catalysed by diaminohydroxyphosphoribosylaminopyrimidine deaminase / 5-amino-6-(5-phosphoribosylamino)uracil reductase: ribD.
4) 5-Amino-6-(5'-phospho-D-ribitylamino)uracil <=> 5-Amino-6-(1-D-ribitylamino)uracil. Reaction R07280. No gene is listed for this step.
5) New starting compound: D-Ribulose 5-phosphate <=> L-3,4-Dihydroxybutan-2-one 4-phosphate. D-Ribulose 5-phosphate <=> L-3,4-Dihydroxybutan-2-one 4-phosphate + Formate (R07281, EC 4.1.99.12). Catalysed by 3,4-dihydroxy 2-butanone 4-phosphate synthase / GTP cyclohydrolase II: ribB.
6) 5-Amino-6-(1-D-ribitylamino)uracil + L-3,4-Dihydroxybutan-2-one 4-phosphate <=> 6,7-Dimethyl-8-(D-ribityl)lumazine. 5-Amino-6-(1-D-ribitylamino)uracil + L-3,4-Dihydroxybutan-2-one 4-phosphate <=> 6,7-Dimethyl-8-(D-ribityl)lumazine + 2 H2O + Orthophosphate (R04457, EC 2.5.1.78). Catalysed by 6,7-dimethyl-8-ribityllumazine synthase: IFJ82_01285.
7) 6,7-Dimethyl-8-(D-ribityl)lumazine <=> Riboflavin. 2 6,7-Dimethyl-8-(D-ribityl)lumazine <=> Riboflavin + 5-Amino-6-(1-D-ribitylamino)uracil (R00066, EC 2.5.1.9). Catalysed by riboflavin synthase: IFJ82_01295.
8) Riboflavin <=> FMN. ATP + Riboflavin <=> ADP + FMN (R00549, EC 2.7.1.26). Catalysed by riboflavin kinase / FMN adenylyltransferase: IFJ82_04465.
9) FMN <=> FAD. ATP + FMN <=> Diphosphate + FAD (R00161, EC 2.7.7.2). Catalysed by riboflavin kinase / FMN adenylyltransferase: IFJ82_04465.

## Reaction sequence 55 (genes listed for only part of it)
1) D-Glyceraldehyde 3-phosphate + Pyruvate <=> 1-Deoxy-D-xylulose 5-phosphate. Pyruvate + D-Glyceraldehyde 3-phosphate <=> 1-Deoxy-D-xylulose 5-phosphate + CO2 (R05636, EC 2.2.1.7). Catalysed by 1-deoxy-D-xylulose-5-phosphate synthase: IFJ82_03680, IFJ82_07375.
2) 1-Deoxy-D-xylulose 5-phosphate <=> 2-C-Methyl-D-erythritol 4-phosphate. 2-C-Methyl-D-erythritol 4-phosphate + NADP+ <=> 1-Deoxy-D-xylulose 5-phosphate + NADPH + H+ (R05688, EC 1.1.1.267). Catalysed by 1-deoxy-D-xylulose-5-phosphate reductoisomerase: IFJ82_12545.
3) 2-C-Methyl-D-erythritol 4-phosphate <=> 4-(Cytidine 5'-diphospho)-2-C-methyl-D-erythritol. 2-C-Methyl-D-erythritol 4-phosphate + CTP <=> 4-(Cytidine 5'-diphospho)-2-C-methyl-D-erythritol + Diphosphate (R05633, EC 2.7.7.60). Catalysed by 2-C-methyl-D-erythritol 4-phosphate cytidylyltransferase / 2-C-methyl-D-erythritol 2,4-cyclodiphosphate synthase: ispF (IFJ82_13040).
4) 4-(Cytidine 5'-diphospho)-2-C-methyl-D-erythritol <=> 2-Phospho-4-(cytidine 5'-diphospho)-2-C-methyl-D-erythritol. 4-(Cytidine 5'-diphospho)-2-C-methyl-D-erythritol + ATP <=> 2-Phospho-4-(cytidine 5'-diphospho)-2-C-methyl-D-erythritol + ADP (R05634, EC 2.7.1.148). Catalysed by 4-diphosphocytidyl-2-C-methyl-D-erythritol kinase: IFJ82_03715.
5) 2-Phospho-4-(cytidine 5'-diphospho)-2-C-methyl-D-erythritol <=> 2-C-Methyl-D-erythritol 2,4-cyclodiphosphate. 2-Phospho-4-(cytidine 5'-diphospho)-2-C-methyl-D-erythritol <=> 2-C-Methyl-D-erythritol 2,4-cyclodiphosphate + CMP (R05637, EC 4.6.1.12). Catalysed by 2-C-methyl-D-erythritol 4-phosphate cytidylyltransferase / 2-C-methyl-D-erythritol 2,4-cyclodiphosphate synthase: ispF.
6) 2-C-Methyl-D-erythritol 2,4-cyclodiphosphate <=> 1-Hydroxy-2-methyl-2-butenyl 4-diphosphate. 2-C-Methyl-D-erythritol 2,4-cyclodiphosphate + 2 Reduced ferredoxin <=> 1-Hydroxy-2-methyl-2-butenyl 4-diphosphate + H2O + 2 Oxidized ferredoxin (R08689, EC 1.17.7.1). Catalysed by (E)-4-hydroxy-3-methylbut-2-enyl-diphosphate synthase: ispG (IFJ82_07785). Alternatively: 1-Hydroxy-2-methyl-2-butenyl 4-diphosphate + H2O + Oxidized flavodoxin <=> 2-C-Methyl-D-erythritol 2,4-cyclodiphosphate + Reduced flavodoxin (R10859, EC 1.17.7.3). Catalysed by (E)-4-hydroxy-3-methylbut-2-enyl-diphosphate synthase: ispG.
7) 1-Hydroxy-2-methyl-2-butenyl 4-diphosphate <=> Isopentenyl diphosphate. 1-Hydroxy-2-methyl-2-butenyl 4-diphosphate + 2 Reduced ferredoxin + 2 H+ <=> Isopentenyl diphosphate + 2 Oxidized ferredoxin + H2O (R05884, EC 1.17.7.4). Catalysed by 4-hydroxy-3-methylbut-2-en-1-yl diphosphate reductase: ispH (IFJ82_05760).
8) Isopentenyl diphosphate <=> Dimethylallyl diphosphate. Reaction R01123. No gene is listed for this step.

## Reaction sequence 56
1) L-Glutamine <=> Carbamoyl phosphate. 2 ATP + L-Glutamine + HCO3- + H2O <=> 2 ADP + Orthophosphate + L-Glutamate + Carbamoyl phosphate (R00575, EC 6.3.5.5). Catalysed by carbamoyl-phosphate synthase large subunit: carB (IFJ82_05400); carbamoyl-phosphate synthase small subunit: carA (IFJ82_05405).
2) Carbamoyl phosphate <=> N-Carbamoyl-L-aspartate. Carbamoyl phosphate + L-Aspartate <=> Orthophosphate + N-Carbamoyl-L-aspartate (R01397, EC 2.1.3.2). Catalysed by aspartate carbamoyltransferase catalytic subunit: IFJ82_04560.
3) N-Carbamoyl-L-aspartate <=> (S)-Dihydroorotate. (S)-Dihydroorotate + H2O <=> N-Carbamoyl-L-aspartate (R01993, EC 3.5.2.3). Catalysed by dihydroorotase: pyrC (IFJ82_04555), IFJ82_08020, IFJ82_08935.
4) (S)-Dihydroorotate <=> Orotate. (S)-Dihydroorotate + Quinone <=> Orotate + Hydroquinone (R01868, EC 1.3.5.2). Catalysed by dihydroorotate dehydrogenase: IFJ82_04790. Alternatively: (S)-Dihydroorotate + NAD+ <=> Orotate + H+ + NADH (R01869, EC 1.3.1.14). Catalysed by dihydroorotate dehydrogenase electron transfer subunit: IFJ82_08900; dihydroorotate dehydrogenase (NAD+) catalytic subunit: IFJ82_08905.
5) Orotate + 5-Phospho-alpha-D-ribose 1-diphosphate <=> Orotidine 5'-phosphate. Orotidine 5'-phosphate + Diphosphate <=> Orotate + 5-Phospho-alpha-D-ribose 1-diphosphate (R01870, EC 2.4.2.10). Catalysed by orotate phosphoribosyltransferase: IFJ82_07065.
6) Orotidine 5'-phosphate <=> UMP. Orotidine 5'-phosphate <=> UMP + CO2 (R00965, EC 4.1.1.23). Catalysed by orotidine-5'-phosphate decarboxylase: pyrF (IFJ82_00525).

## Reaction sequence 57
1) 5-Amino-6-(1-D-ribitylamino)uracil <=> 5-Amino-5-(4-hydroxybenzyl)-6-(D-ribitylimino)-5,6-dihydrouracil. 5-Amino-6-(1-D-ribitylamino)uracil + L-Tyrosine + S-Adenosyl-L-methionine <=> 5-Amino-5-(4-hydroxybenzyl)-6-(D-ribitylimino)-5,6-dihydrouracil + Iminoglycine + L-Methionine + 5'-Deoxyadenosine (R12161, EC 2.5.1.147). Catalysed by FO synthase: cofH (IFJ82_10850).
2) 5-Amino-5-(4-hydroxybenzyl)-6-(D-ribitylimino)-5,6-dihydrouracil <=> 7,8-Didemethyl-8-hydroxy-5-deazariboflavin. 5-Amino-5-(4-hydroxybenzyl)-6-(D-ribitylimino)-5,6-dihydrouracil + S-Adenosyl-L-methionine <=> 7,8-Didemethyl-8-hydroxy-5-deazariboflavin + Ammonia + L-Methionine + 5'-Deoxyadenosine (R12162, EC 4.3.1.32). Catalysed by FO synthase: cofH.
3) New starting compound: (2S)-2-Phospholactate <=> (2S)-Lactyl-2-diphospho-5'-guanosine. (2S)-2-Phospholactate + GTP <=> (2S)-Lactyl-2-diphospho-5'-guanosine + Diphosphate (R09397, EC 2.7.7.68). Catalysed by 2-phospho-L-lactate/phosphoenolpyruvate guanylyltransferase: cofC (IFJ82_10830).
4) (2S)-Lactyl-2-diphospho-5'-guanosine + 7,8-Didemethyl-8-hydroxy-5-deazariboflavin <=> Coenzyme F420-0. 7,8-Didemethyl-8-hydroxy-5-deazariboflavin + (2S)-Lactyl-2-diphospho-5'-guanosine <=> Coenzyme F420-0 + GMP (R09398, EC 2.7.8.28). Catalysed by LPPG:FO 2-phospho-L-lactate transferase: IFJ82_10835.
5) Coenzyme F420-0 <=> Coenzyme F420-1. Coenzyme F420-0 + GTP + L-Glutamate <=> Coenzyme F420-1 + GDP + Orthophosphate (R09399, EC 6.3.2.31). Catalysed by coenzyme F420-0:L-glutamate ligase / coenzyme F420-1:gamma-L-glutamate ligase: cofE (IFJ82_10840).
6) Coenzyme F420-1 <=> Coenzyme F420. Coenzyme F420-1 + GTP + L-Glutamate <=> Coenzyme F420 + GDP + Orthophosphate (R09400, EC 6.3.2.34). Catalysed by coenzyme F420-0:L-glutamate ligase / coenzyme F420-1:gamma-L-glutamate ligase: cofE.

## Reaction sequence 58 (genes listed for only part of it)
1) Sulfur-carrier protein <=> Adenylyl-[sulfur-carrier protein]. Reaction R07459. No gene is listed for this step.
2) Adenylyl-[sulfur-carrier protein] <=> Thiocarboxy-[sulfur-carrier protein]. Reaction R07461. No gene is listed for this step.
3) New starting compound: Glycine <=> Iminoglycine. Glycine + Oxygen <=> Iminoglycine + Hydrogen peroxide (R07463, EC 1.4.3.19). Catalysed by glycine oxidase: IFJ82_11660.
4) 1-Deoxy-D-xylulose 5-phosphate + Iminoglycine + Thiocarboxy-[sulfur-carrier protein] <=> 2-[(2R,5Z)-2-Carboxy-4-methylthiazol-5(2H)-ylidene]ethyl phosphate. 1-Deoxy-D-xylulose 5-phosphate + Iminoglycine + Thiocarboxy-[sulfur-carrier protein] <=> 2-[(2R,5Z)-2-Carboxy-4-methylthiazol-5(2H)-ylidene]ethyl phosphate + Sulfur-carrier protein + 2 H2O (R10247, EC 2.8.1.10). Catalysed by thiazole synthase: IFJ82_11650.
5) 2-[(2R,5Z)-2-Carboxy-4-methylthiazol-5(2H)-ylidene]ethyl phosphate <=> 2-(2-Carboxy-4-methylthiazol-5-yl)ethyl phosphate. Reaction R09977. No gene is listed for this step.
6) New starting compound: Aminoimidazole ribotide <=> 4-Amino-2-methyl-5-(phosphooxymethyl)pyrimidine. Aminoimidazole ribotide + S-Adenosyl-L-methionine <=> 4-Amino-2-methyl-5-(phosphooxymethyl)pyrimidine + 5'-Deoxyadenosine + L-Methionine + Formate + CO (R03472, EC 4.1.99.17). Catalysed by phosphomethylpyrimidine synthase: thiC (IFJ82_00035).
7) 4-Amino-2-methyl-5-(phosphooxymethyl)pyrimidine <=> 4-Amino-5-hydroxymethyl-2-methylpyrimidine diphosphate. Reaction R04509 (thiD), as in step 3 of reaction sequence 32.
8) 4-Amino-5-hydroxymethyl-2-methylpyrimidine diphosphate + 2-(2-Carboxy-4-methylthiazol-5-yl)ethyl phosphate <=> Thiamin monophosphate. 4-Amino-5-hydroxymethyl-2-methylpyrimidine diphosphate + 2-(2-Carboxy-4-methylthiazol-5-yl)ethyl phosphate <=> Thiamin monophosphate + Diphosphate + CO2 (R10712, EC 2.5.1.3). Catalysed by thiamine-phosphate pyrophosphorylase: IFJ82_11645, thiE.
9) Thiamin monophosphate <=> Thiamin diphosphate. ATP + Thiamin monophosphate <=> ADP + Thiamin diphosphate (R00617, EC 2.7.4.16). Catalysed by thiamine-monophosphate kinase: thiL (IFJ82_11795).

## Reaction sequence 59 (genes listed for only part of it)
1) Chorismate <=> 4-Hydroxybenzoate. Reaction R01302. No gene is listed for this step.
2) 4-Hydroxybenzoate + all-trans-Polyprenyl diphosphate <=> 4-Hydroxy-3-polyprenylbenzoate. all-trans-Polyprenyl diphosphate + 4-Hydroxybenzoate <=> 4-Hydroxy-3-polyprenylbenzoate + Diphosphate (R05000, EC 2.5.1.39). Catalysed by 4-hydroxybenzoate polyprenyltransferase: IFJ82_07180.
3) 4-Hydroxy-3-polyprenylbenzoate <=> 2-Polyprenylphenol. Reaction R04985. No gene is listed for this step.
4) 2-Polyprenylphenol <=> 2-Polyprenyl-6-hydroxyphenol. Reaction R08768. No gene is listed for this step.
5) 2-Polyprenyl-6-hydroxyphenol <=> 2-Polyprenyl-6-methoxyphenol. 2-Polyprenyl-6-hydroxyphenol + S-Adenosyl-L-methionine <=> 2-Polyprenyl-6-methoxyphenol + S-Adenosyl-L-homocysteine (R08769, EC 2.1.1.222). Catalysed by 2-polyprenyl-6-hydroxyphenyl methylase / 3-demethylubiquinone-9 3-methyltransferase: ubiG (IFJ82_07805).
6) 2-Polyprenyl-6-methoxyphenol <=> 2-Methoxy-6-all-trans-polyprenyl-1,4-benzoquinol. 2-Polyprenyl-6-methoxyphenol + Oxygen <=> 2-Methoxy-6-all-trans-polyprenyl-1,4-benzoquinol + H2O (R12658, EC 1.14.13.-). Catalysed by 2-octaprenyl-6-methoxyphenol hydroxylase: IFJ82_13435.
7) 2-Methoxy-6-all-trans-polyprenyl-1,4-benzoquinol <=> 5-Methoxy-2-methyl-3-(all-trans-polyprenyl)benzene-1,4-diol. S-Adenosyl-L-methionine + 2-Methoxy-6-all-trans-polyprenyl-1,4-benzoquinol <=> S-Adenosyl-L-homocysteine + 5-Methoxy-2-methyl-3-(all-trans-polyprenyl)benzene-1,4-diol (R09737, EC 2.1.1.201). Catalysed by demethylmenaquinone methyltransferase / 2-methoxy-6-polyprenyl-1,4-benzoquinol methylase: IFJ82_11710.
8) 5-Methoxy-2-methyl-3-(all-trans-polyprenyl)benzene-1,4-diol <=> 3-Demethylubiquinol. Reaction R12067. No gene is listed for this step.
9) 3-Demethylubiquinol <=> Ubiquinol. S-Adenosyl-L-methionine + 3-Demethylubiquinol <=> S-Adenosyl-L-homocysteine + Ubiquinol (R12657, EC 2.1.1.64). Catalysed by 2-polyprenyl-6-hydroxyphenyl methylase / 3-demethylubiquinone-9 3-methyltransferase: ubiG.

## Reaction sequence 60 (genes listed for only part of it)
1) D-Erythrose 4-phosphate <=> 4-Phospho-D-erythronate. Reaction R01825. No gene is listed for this step.
2) 4-Phospho-D-erythronate <=> 2-Oxo-3-hydroxy-4-phosphobutanoate. Reaction R04210. No gene is listed for this step.
3) 2-Oxo-3-hydroxy-4-phosphobutanoate <=> O-Phospho-4-hydroxy-L-threonine. O-Phospho-4-hydroxy-L-threonine + 2-Oxoglutarate <=> 2-Oxo-3-hydroxy-4-phosphobutanoate + L-Glutamate (R05085, EC 2.6.1.52). Catalysed by phosphoserine aminotransferase: IFJ82_12980.
4) O-Phospho-4-hydroxy-L-threonine <=> 2-Amino-3-oxo-4-phosphonooxybutyrate. O-Phospho-4-hydroxy-L-threonine + NAD+ <=> 2-Amino-3-oxo-4-phosphonooxybutyrate + NADH + H+ (R05681, EC 1.1.1.262). Catalysed by 4-hydroxythreonine-4-phosphate dehydrogenase: pdxA (IFJ82_00505).
5) 2-Amino-3-oxo-4-phosphonooxybutyrate <=> 3-Amino-2-oxopropyl phosphate. 2-Amino-3-oxo-4-phosphonooxybutyrate <=> 3-Amino-2-oxopropyl phosphate + CO2 (R07406, EC 1.1.1.262). Catalysed by 4-hydroxythreonine-4-phosphate dehydrogenase: pdxA.
6) 3-Amino-2-oxopropyl phosphate <=> Pyridoxine phosphate. 3-Amino-2-oxopropyl phosphate + 1-Deoxy-D-xylulose 5-phosphate <=> Pyridoxine phosphate + Orthophosphate + 2 H2O (R05838, EC 2.6.99.2). Catalysed by pyridoxine 5-phosphate synthase: IFJ82_00500.
7) Pyridoxine phosphate <=> Pyridoxal phosphate. Pyridoxine phosphate + Oxygen <=> Hydrogen peroxide + Pyridoxal phosphate (R00278, EC 1.4.3.5). Catalysed by pyridoxamine 5'-phosphate oxidase: pdxH (IFJ82_07275).

## Reaction sequence 61 (genes listed for only part of it)
1) Xanthine <=> Urate. Xanthine + NAD+ + H2O <=> Urate + NADH + H+ (R02103, EC 1.17.1.4). Catalysed by xanthine dehydrogenase YagR molybdenum-binding subunit: IFJ82_07970; xanthine dehydrogenase YagS FAD-binding subunit: IFJ82_07975; xanthine dehydrogenase YagT iron-sulfur-binding subunit: IFJ82_07980.
2) Urate <=> 5-Hydroxyisourate. Urate + NADH + H+ + Oxygen <=> 5-Hydroxyisourate + NAD+ + H2O (R09514, EC 1.14.13.113). Catalysed by FAD-dependent urate hydroxylase: IFJ82_12005.
3) 5-Hydroxyisourate <=> 5-Hydroxy-2-oxo-4-ureido-2,5-dihydro-1H-imidazole-5-carboxylate. 5-Hydroxyisourate + H2O <=> 5-Hydroxy-2-oxo-4-ureido-2,5-dihydro-1H-imidazole-5-carboxylate (R06601, EC 3.5.2.17). Catalysed by 5-hydroxyisourate hydrolase: uraH (IFJ82_11965).
4) 5-Hydroxy-2-oxo-4-ureido-2,5-dihydro-1H-imidazole-5-carboxylate <=> (S)-Allantoin. 5-Hydroxy-2-oxo-4-ureido-2,5-dihydro-1H-imidazole-5-carboxylate <=> (S)-Allantoin + CO2 (R06604, EC 4.1.1.97). Catalysed by 2-oxo-4-hydroxy-4-carboxy-5-ureidoimidazoline decarboxylase: uraD (IFJ82_11970).
5) (S)-Allantoin <=> Allantoate. (S)-Allantoin + H2O <=> Allantoate (R02425, EC 3.5.2.5). Catalysed by allantoinase: puuE (IFJ82_11975).
6) Allantoate <=> Urea. Reaction R02422. No gene is listed for this step.

## Reaction sequence 62 (genes listed for only part of it)
1) Nicotinate <=> 6-Hydroxynicotinate. Reaction R09473. No gene is listed for this step.
2) 6-Hydroxynicotinate <=> 2,5-Dihydroxypyridine. 6-Hydroxynicotinate + NADH + Oxygen + H+ <=> 2,5-Dihydroxypyridine + NAD+ + CO2 + H2O (R08764, EC 1.14.13.114). Catalysed by 6-hydroxynicotinate 3-monooxygenase: IFJ82_11100.
3) 2,5-Dihydroxypyridine <=> N-Formylmaleamic acid. 2,5-Dihydroxypyridine + Oxygen <=> N-Formylmaleamic acid (R09125, EC 1.13.11.9). Catalysed by 2,5-dihydroxypyridine 5,6-dioxygenase: IFJ82_11095.
4) N-Formylmaleamic acid <=> Maleamate. N-Formylmaleamic acid + H2O <=> Maleamate + Formate (R09126, EC 3.5.1.106). Catalysed by N-formylmaleamate deformylase: IFJ82_11080.
5) Maleamate <=> Maleic acid. Maleic acid + Ammonia <=> Maleamate + H2O (R03540, EC 3.5.1.107). Catalysed by maleamate amidohydrolase: IFJ82_11090.
6) Maleic acid <=> Fumarate (R01087, EC 5.2.1.1). Catalysed by maleate isomerase: IFJ82_11085.

## Reaction sequence 63 (genes listed for only part of it)
1) D-Glucose 1-phosphate <=> ADP-glucose. Reaction R00948. No gene is listed for this step.
2) ADP-glucose <=> Amylose. ADP-glucose + Amylose <=> ADP + Amylose (R02421, EC 2.4.1.21). Catalysed by starch synthase: glgA (IFJ82_08125).
3) Amylose <=> Starch (R02110, EC 2.4.1.18). Catalysed by 1,4-alpha-glucan branching enzyme: glgB (IFJ82_08130), glgB (IFJ82_10370).
4) Starch <=> Maltodextrin. Starch + n H2O <=> (n+1) Maltodextrin (R11261, EC 3.2.1.68). Catalysed by isoamylase: glgX (IFJ82_08135), glgX (IFJ82_10375).
5) Maltodextrin <=> 1-alpha-D-[(1->4)-alpha-D-Glucosyl](n-1)-alpha-D-glucopyranoside (R01824, EC 5.4.99.15). Catalysed by (1->4)-alpha-D-glucan 1-alpha-D-glucosylmutase: treY (IFJ82_08150).
6) 1-alpha-D-[(1->4)-alpha-D-Glucosyl](n-1)-alpha-D-glucopyranoside <=> alpha,alpha-Trehalose. 1-alpha-D-[(1->4)-alpha-D-Glucosyl](n-1)-alpha-D-glucopyranoside + H2O <=> alpha,alpha-Trehalose + Maltodextrin (R11256, EC 3.2.1.141). Catalysed by maltooligosyltrehalose trehalohydrolase: treZ (IFJ82_08140).

## Reaction sequence 64 (genes listed for only part of it)
1) L-Glutamate <=> 4-Aminobutanoate. Reaction R00261. No gene is listed for this step.
2) 4-Aminobutanoate <=> Succinate semialdehyde. 4-Aminobutanoate + 2-Oxoglutarate <=> Succinate semialdehyde + L-Glutamate (R01648, EC 2.6.1.19). Catalysed by 4-aminobutyrate aminotransferase / (S)-3-amino-2-methylpropionate transaminase / 5-aminovalerate transaminase: gabT (IFJ82_08325). Alternatively: 4-Aminobutanoate + Pyruvate <=> Succinate semialdehyde + L-Alanine (R10178, EC 2.6.1.96). Catalysed by 4-aminobutyrate---pyruvate transaminase: IFJ82_11150.
3) Succinate semialdehyde <=> Succinate. Succinate semialdehyde + NAD+ + H2O <=> Succinate + NADH + H+ (R00713, EC 1.2.1.16). Catalysed by succinate-semialdehyde dehydrogenase / glutarate-semialdehyde dehydrogenase: IFJ82_00050, IFJ82_08880, IFJ82_08885, IFJ82_11120, IFJ82_14990. Alternatively: Succinate semialdehyde + NADP+ + H2O <=> Succinate + NADPH + H+ (R00714, EC 1.2.1.16, 1.2.1.79). Catalysed by succinate-semialdehyde dehydrogenase / glutarate-semialdehyde dehydrogenase: IFJ82_00050, IFJ82_08880, IFJ82_08885, IFJ82_11120, IFJ82_14990.

## Reaction sequence 65 (genes listed for only part of it)
1) D-Glucose 1-phosphate <=> UDP-glucose. Reaction R00289 (galU), as in step 3 of reaction sequence 35.
2) UDP-glucose <=> UDP-glucuronate. Reaction R00286 (IFJ82_09385), as in step 1 of reaction sequence 45.
3) UDP-glucuronate <=> beta-D-Glucuronoside. Reaction R01383. No gene is listed for this step.
4) beta-D-Glucuronoside <=> D-Glucuronate. Reaction R01478. No gene is listed for this step.
5) D-Glucuronate <=> L-Gulonate. L-Gulonate + NADP+ <=> D-Glucuronate + NADPH + H+ (R01481, EC 1.1.1.2). Catalysed by alcohol dehydrogenase (NADP+): IFJ82_14535.
6) L-Gulonate <=> L-Gulono-1,4-lactone. L-Gulono-1,4-lactone + H2O <=> L-Gulonate (R02933, EC 3.1.1.17). Catalysed by gluconolactonase: IFJ82_02055.
7) L-Gulono-1,4-lactone => Ascorbate. Reaction R03184 then R00647 or R10053. No gene is listed for this step.

## Reaction sequence 66 (genes listed for only part of it)
1) Uracil <=> 5,6-Dihydrouracil. Reaction R00978 or R00977. No gene is listed for this step.
2) 5,6-Dihydrouracil <=> 3-Ureidopropionate. 5,6-Dihydrouracil + H2O <=> 3-Ureidopropionate (R02269, EC 3.5.2.2). Catalysed by dihydropyrimidinase: IFJ82_12020.
3) 3-Ureidopropionate <=> beta-Alanine. 3-Ureidopropionate + H2O <=> beta-Alanine + CO2 + Ammonia (R00905, EC 3.5.1.6). Catalysed by beta-ureidopropionase / N-carbamoyl-L-amino-acid hydrolase: IFJ82_08910, IFJ82_11110.
4) New starting compound: Thymine <=> (R)-5,6-Dihydrothymine. Reaction R01415 or R11026. No gene is listed for this step.
5) (R)-5,6-Dihydrothymine <=> (R)-3-Ureidoisobutyrate. (R)-5,6-Dihydrothymine + H2O <=> (R)-3-Ureidoisobutyrate (R03055, EC 3.5.2.2). Catalysed by dihydropyrimidinase: IFJ82_12020.
6) (R)-3-Ureidoisobutyrate <=> (R)-3-Amino-2-methylpropanoate. (R)-3-Ureidoisobutyrate + H2O <=> (R)-3-Amino-2-methylpropanoate + CO2 + Ammonia (R04666, EC 3.5.1.6). Catalysed by beta-ureidopropionase / N-carbamoyl-L-amino-acid hydrolase: IFJ82_08910, IFJ82_11110.

## Reaction sequence 67 (genes listed for only part of it)
1) L-Valine <=> 3-Methyl-2-oxobutanoic acid. Reaction R01214 (IFJ82_00040, IFJ82_01090), as in step 5 of reaction sequence 4.
2) 3-Methyl-2-oxobutanoic acid <=> 2-Dehydropantoate. 5,10-Methylenetetrahydrofolate + 3-Methyl-2-oxobutanoic acid + H2O <=> Tetrahydrofolate + 2-Dehydropantoate (R01226, EC 2.1.2.11). Catalysed by 3-methyl-2-oxobutanoate hydroxymethyltransferase: panB (IFJ82_02220).
3) 2-Dehydropantoate <=> (R)-Pantoate. (R)-Pantoate + NADP+ <=> 2-Dehydropantoate + NADPH + H+ (R02472, EC 1.1.1.169). Catalysed by 2-dehydropantoate 2-reductase: IFJ82_10710.
4) New starting compound: L-Aspartate <=> beta-Alanine. Reaction R00489. No gene is listed for this step.
5) (R)-Pantoate + beta-Alanine <=> Pantothenate. ATP + (R)-Pantoate + beta-Alanine <=> AMP + Diphosphate + Pantothenate (R02473, EC 6.3.2.1). Catalysed by pantoate--beta-alanine ligase: IFJ82_03295.

## Reaction sequence 68
1) Sulfate <=> Adenylyl sulfate. ATP + Sulfate <=> Diphosphate + Adenylyl sulfate (R00529, EC 2.7.7.4). Catalysed by bifunctional enzyme CysN/CysC: cysC (IFJ82_07255); sulfate adenylyltransferase subunit 2: IFJ82_07260.
2) Adenylyl sulfate <=> 3'-Phosphoadenylyl sulfate. ATP + Adenylyl sulfate <=> ADP + 3'-Phosphoadenylyl sulfate (R00509, EC 2.7.1.25). Catalysed by bifunctional enzyme CysN/CysC: cysC.
3) 3'-Phosphoadenylyl sulfate <=> Sulfite. Thioredoxin + 3'-Phosphoadenylyl sulfate <=> Thioredoxin disulfide + Sulfite + Adenosine 3',5'-bisphosphate (R02021, EC 1.8.4.8). Catalysed by phosphoadenosine phosphosulfate reductase: IFJ82_07265.
4) Sulfite <=> Hydrogen sulfide. Hydrogen sulfide + 3 NADP+ + 3 H2O <=> Sulfite + 3 NADPH + 3 H+ (R00858, EC 1.8.1.2). Catalysed by sulfite reductase (NADPH) hemoprotein beta-component: IFJ82_07245.

## Reaction sequence 69 (genes listed for only part of it)
1) AMP <=> IMP. Reaction R00181. No gene is listed for this step.
2) IMP <=> Inosine. Reaction R01126. No gene is listed for this step.
3) From the substrate of step 1: AMP <=> Adenosine. Reaction R00183. No gene is listed for this step.
4) Adenosine <=> Inosine. Adenosine + H2O <=> Inosine + Ammonia (R01560, EC 3.5.4.4). Catalysed by purine-nucleoside/S-methyl-5'-thioadenosine phosphorylase / adenosine deaminase: pgeF.
5) Inosine <=> Hypoxanthine. Inosine + Orthophosphate <=> Hypoxanthine + alpha-D-Ribose 1-phosphate (R01863, EC 2.4.2.1). Catalysed by purine-nucleoside/S-methyl-5'-thioadenosine phosphorylase / adenosine deaminase: pgeF.
6) Hypoxanthine <=> Xanthine. Hypoxanthine + NAD+ + H2O <=> Xanthine + NADH + H+ (R01768, EC 1.17.1.4). Catalysed by xanthine dehydrogenase YagR molybdenum-binding subunit: IFJ82_07970; xanthine dehydrogenase YagS FAD-binding subunit: IFJ82_07975; xanthine dehydrogenase YagT iron-sulfur-binding subunit: IFJ82_07980.
7) Xanthine <=> Urate. Reaction R02103 (IFJ82_07970, IFJ82_07975, IFJ82_07980), as in step 1 of reaction sequence 61.

## Reaction sequence 70
1) Chorismate <=> Prephenate (R01715, EC 5.4.99.5). Catalysed by chorismate mutase: IFJ82_07085.
2) Prephenate <=> Phenylpyruvate. Prephenate <=> Phenylpyruvate + H2O + CO2 (R01373, EC 4.2.1.51). Catalysed by prephenate dehydratase: IFJ82_07945.
3) Phenylpyruvate <=> L-Phenylalanine. L-Phenylalanine + 2-Oxoglutarate <=> Phenylpyruvate + L-Glutamate (R00694, EC 2.6.1.1, 2.6.1.9). Catalysed by aspartate aminotransferase: IFJ82_05690, IFJ82_05695, IFJ82_08495; histidinol-phosphate aminotransferase: IFJ82_01540, IFJ82_08035, IFJ82_15245.

## Reaction sequence 71 (genes listed for only part of it)
1) L-Methionine <=> S-Adenosyl-L-methionine. Reaction R00177 (IFJ82_00790), as in step 1 of reaction sequence 50.
2) S-Adenosyl-L-methionine <=> S-Adenosyl-L-homocysteine. S-Adenosyl-L-methionine + DNA cytosine <=> S-Adenosyl-L-homocysteine + 5-Methylcytosine in DNA (R04858, EC 2.1.1.37). Catalysed by DNA (cytosine-5)-methyltransferase 1: IFJ82_01655, IFJ82_09800, IFJ82_14000.
3) S-Adenosyl-L-homocysteine <=> L-Homocysteine. S-Adenosyl-L-homocysteine + H2O <=> Adenosine + L-Homocysteine (R00192, EC 3.13.2.1). Catalysed by adenosylhomocysteinase: IFJ82_03335.
4) L-Serine + L-Homocysteine <=> L-Cystathionine. Reaction R01290. No gene is listed for this step.

## Reaction sequence 72 (genes listed for only part of it)
1) D-Ribulose 5-phosphate <=> D-Arabinose 5-phosphate. D-Arabinose 5-phosphate <=> D-Ribulose 5-phosphate (R01530, EC 5.3.1.13). Catalysed by arabinose-5-phosphate isomerase: IFJ82_12405.
2) D-Arabinose 5-phosphate <=> 3-Deoxy-D-manno-octulosonate 8-phosphate. 3-Deoxy-D-manno-octulosonate 8-phosphate + Orthophosphate <=> Phosphoenolpyruvate + D-Arabinose 5-phosphate + H2O (R03254, EC 2.5.1.55). Catalysed by 2-dehydro-3-deoxyphosphooctonate aldolase (KDO 8-P synthase): kdsA (IFJ82_07700).
3) 3-Deoxy-D-manno-octulosonate 8-phosphate <=> 3-Deoxy-D-manno-octulosonate. Reaction R03350. No gene is listed for this step.
4) 3-Deoxy-D-manno-octulosonate <=> CMP-3-deoxy-D-manno-octulosonate. CTP + 3-Deoxy-D-manno-octulosonate <=> Diphosphate + CMP-3-deoxy-D-manno-octulosonate (R03351, EC 2.7.7.38). Catalysed by 3-deoxy-manno-octulosonate cytidylyltransferase (CMP-KDO synthetase): IFJ82_07950.

## Reaction sequence 73 (genes listed for only part of it)
1) Sedoheptulose 7-phosphate <=> D-glycero-beta-D-manno-Heptose 7-phosphate. Reaction R05645. No gene is listed for this step.
2) D-glycero-beta-D-manno-Heptose 7-phosphate <=> D-glycero-beta-D-manno-Heptose 1,7-bisphosphate. ATP + D-glycero-beta-D-manno-Heptose 7-phosphate <=> ADP + D-glycero-beta-D-manno-Heptose 1,7-bisphosphate (R05646, EC 2.7.1.167). Catalysed by D-beta-D-heptose 7-phosphate kinase / D-beta-D-heptose 1-phosphate adenosyltransferase: rfaE2 (IFJ82_01195).
3) D-glycero-beta-D-manno-Heptose 1,7-bisphosphate <=> D-glycero-beta-D-manno-Heptose 1-phosphate. Reaction R05647. No gene is listed for this step.
4) D-glycero-beta-D-manno-Heptose 1-phosphate <=> ADP-D-glycero-beta-D-manno-heptose. ATP + D-glycero-beta-D-manno-Heptose 1-phosphate <=> Diphosphate + ADP-D-glycero-beta-D-manno-heptose (R05644, EC 2.7.7.70). Catalysed by D-beta-D-heptose 7-phosphate kinase / D-beta-D-heptose 1-phosphate adenosyltransferase: rfaE2.
5) ADP-D-glycero-beta-D-manno-heptose <=> ADP-L-glycero-beta-D-manno-heptose (R05176, EC 5.1.3.20). Catalysed by ADP-L-glycero-D-manno-heptose 6-epimerase: rfaD (IFJ82_00870), rfaD (IFJ82_14755).

## Reaction sequence 74
1) Tetrahydrofolate <=> 5,10-Methylenetetrahydrofolate. 5,10-Methylenetetrahydrofolate + Glycine + H2O <=> Tetrahydrofolate + L-Serine (R00945, EC 2.1.2.1). Catalysed by glycine hydroxymethyltransferase: IFJ82_07430.
2) 5,10-Methylenetetrahydrofolate <=> 5,10-Methenyltetrahydrofolate. 5,10-Methylenetetrahydrofolate + NADP+ <=> 5,10-Methenyltetrahydrofolate + NADPH (R01220, EC 1.5.1.5). Catalysed by methylenetetrahydrofolate dehydrogenase (NADP+) / methenyltetrahydrofolate cyclohydrolase: folD (IFJ82_00595).

This pathway is Metabolic pathways - Novacetimonas hansenii.
KEGG pathway kha01100
